Recon (CompBtBs/COBRAxy): Chondroitin synthesis
Organism: an organism or community that the file does not name
45 reactions and 41 genes.

reaction | equation | compartment | EC | gene rule | PMID
GALTg: UDP-D-Galactose:D-Xylose Galactosyltransferase, Golgi Apparatus | Uridine-5'-Diphosphate-D-Galactose + Xyl-L-Ser (Protein) => H+ + Uridine Diphosphate + Gal-Xyl-L-Ser (Protein) | Golgi apparatus | 2.4.1.133 | G_11285__46__1 [B4GALT7] | 10438455, 1073568, 12512856
GALT2g: UDP-D-Galactose:Galactosylxylose Galactosyltransferase, Golgi Apparatus | Uridine-5'-Diphosphate-D-Galactose + Gal-Xyl-L-Ser (Protein) => H+ + Uridine Diphosphate + (Gal)2-Xyl-L-Ser (Protein) | Golgi apparatus | 2.4.1.134 | G_126792__46__1 [B3GALT6] | 11551958, 12512856
GLCATg: UDP-D-Glucuronate:Galactosylgalactosylxylose Glucuronosyltransferase, Golgi Apparatus | (Gal)2-Xyl-L-Ser (Protein) + Uridine-5'-Diphosphate-Glucuronate => H+ + Uridine Diphosphate + Chondroitin Sulfate/Heparan Sulfate Linkage Region (Glca-(Gal)2-Xyl-L-Ser (Protein)) | Golgi apparatus | 2.4.1.135 | G_27087__46__2 [B3GAT1] or G_135152__46__1 [B3GAT2] or G_27087__46__2 [B3GAT1] or G_26229__46__1 [B3GAT3] | 10783264, 12512856, 12522689, 9506957
GALNACT1g: UDPgal-Chondroitin Acetylgalactosaminyltransferase I, Golgi | Uridine-5'-Diphosphate-N-Acetyl-D-Galactosamine + Chondroitin Sulfate/Heparan Sulfate Linkage Region (Glca-(Gal)2-Xyl-L-Ser (Protein)) => H+ + Uridine Diphosphate + Chondroitin Sulfate Precursor (GalNac-Glca-(Gal)2-Xyl-L-Ser (Protein)) | Golgi apparatus | 2.4.1.174 | G_55790__46__1 [CSGALNACT1] or G_55454__46__1 [CSGALNACT2] | 11788602, 12163485, 12446672, 12512856
S4T1g: Chondroitin 4-Sulfotransferase, Golgi Apparatus | 2 3'-Phosphoadenylyl Sulfate + Chondroitin Sulfate Precursor (GalNac-Glca-(Gal)2-Xyl-L-Ser (Protein)) => 2 H+ + 2 Adenosine 3,5-Bismonophosphate + Chondroitin Sulfate A (GalNac4S-Glca), B (Idoa2S-GalNac4S), And E (GalNac4,6Dis-Glca), Precursor 1 | Golgi apparatus | 2.8.2.5 | G_113189__46__1 [CHST14] or G_50515__46__1 [CHST11] or G_166012__46__1 [CHST13] or G_55501__46__1 [CHST12] | 10722746, 10781601, 11056388, 1147079, 12080076, 12512856, 12847091
GLCAT2g: Chondroitin Glucuronyltransferase Ii, Golgi Apparatus | Chondroitin Sulfate A (GalNac4S-Glca), B (Idoa2S-GalNac4S), And E (GalNac4,6Dis-Glca), Precursor 1 + Uridine-5'-Diphosphate-Glucuronate => H+ + Uridine Diphosphate + Chondroitin Sulfate A (GalNac4S-Glca) And B (Idoa2S-GalNac4S), Precursor 2 | Golgi apparatus | 2.4.1.226 | G_54480__46__1 [CHPF2] or (G_79586__46__1 [CHPF] and G_22856__46__1 [CHSY1]) or G_337876__46__1 [CHSY3] | 11514575, 12145278, 12512856, 12716890, 12761225, 12907687
GALNACT2g: Uridine Diphosphoacetylgalactosamine-Chondroitin Acetylgalactosaminyltransferase Ii, Golgi | Uridine-5'-Diphosphate-N-Acetyl-Alpha-D-Glucosamine + Chondroitin Sulfate A (GalNac4S-Glca) And B (Idoa2S-GalNac4S), Precursor 2 => H+ + Uridine Diphosphate + Chondroitin Sulfate A (GalNac4S-Glca) And B (Idoa2S-GalNac4S), Precursor 3 | Golgi apparatus | 2.4.1.175 | (G_79586__46__1 [CHPF] and G_22856__46__1 [CHSY1]) or G_337876__46__1 [CHSY3] or G_55454__46__1 [CSGALNACT2] or G_55790__46__1 [CSGALNACT1] | 11514575, 11788602, 12163485, 12446672, 12512856, 12716890, 12761225, 12907687
GLCAE1g: Chondroitin-Glucuronate 5-Epimerase | Chondroitin Sulfate A (GalNac4S-Glca) And B (Idoa2S-GalNac4S), Precursor 3 => Chondroitin Sulfate B (Idoa2S-GalNac4S), Precursor 4 | Golgi apparatus | 5.1.3.19 | - | 12512856
S4T6g: Chondroitin 4-Sulfotransferase, Golgi Apparatus | 3'-Phosphoadenylyl Sulfate + Chondroitin Sulfate B (Idoa2S-GalNac4S), Precursor 4 => H+ + Adenosine 3,5-Bismonophosphate + Chondroitin Sulfate B (Idoa2S-GalNac4S), Precursor 5 | Golgi apparatus | 2.8.2.5 | G_166012__46__1 [CHST13] or G_113189__46__1 [CHST14] or G_50515__46__1 [CHST11] or G_55501__46__1 [CHST12] | 10722746, 10781601, 11056388, 1147079, 12080076, 12512856, 12847091
S2T3g: Uronyl 2-Sulfotransferase, Golgi | 3'-Phosphoadenylyl Sulfate + Chondroitin Sulfate B (Idoa2S-GalNac4S), Precursor 5 => H+ + Chondroitin Sulfate B / Dermatan Sulfate (Idoa2S-GalNac4S) Proteoglycan + Adenosine 3,5-Bismonophosphate | Golgi apparatus | - | G_10090__46__1 [UST] | 10187838, 12512856
S4T2g: Chondroitin 4-Sulfotransferase, Golgi Apparatus | 3'-Phosphoadenylyl Sulfate + Chondroitin Sulfate A (GalNac4S-Glca) And B (Idoa2S-GalNac4S), Precursor 3 => H+ + Chondroitin Sulfate A (GalNac4S-Glca) Proteoglycan + Adenosine 3,5-Bismonophosphate | Golgi apparatus | 2.8.2.5 | G_113189__46__1 [CHST14] or G_50515__46__1 [CHST11] or G_166012__46__1 [CHST13] or G_55501__46__1 [CHST12] | 10722746, 10781601, 11056388, 1147079, 12080076, 12512856, 12847091
S6T22g: Chondroitin 6-Sulfotransferase, Golgi Apparatus | 2 3'-Phosphoadenylyl Sulfate + Chondroitin Sulfate A (GalNac4S-Glca), B (Idoa2S-GalNac4S), And E (GalNac4,6Dis-Glca), Precursor 1 => 2 H+ + 2 Adenosine 3,5-Bismonophosphate + Chondroitin Sulfate E (GalNac4,6Dis-Glca), Precursor 2 | Golgi apparatus | 2.8.2.17 | G_56548__46__1 [CHST7] | 10781596, 10913333, 10956661, 12512856, 9883891
GLCAT5g: Chondroitin Glucuronyltransferase Ii, Golgi Apparatus | Uridine-5'-Diphosphate-Glucuronate + Chondroitin Sulfate E (GalNac4,6Dis-Glca), Precursor 2 => H+ + Uridine Diphosphate + Chondroitin Sulfate E (GalNac4,6Dis-Glca), Precursor 3 | Golgi apparatus | 2.4.1.226 | G_54480__46__1 [CHPF2] or (G_79586__46__1 [CHPF] and G_22856__46__1 [CHSY1]) or G_337876__46__1 [CHSY3] | 11514575, 12145278, 12512856, 12716890, 12761225, 12907687
GALNACT5g: Uridine Diphosphoacetylgalactosamine-Chondroitin Acetylgalactosaminyltransferase Ii, Golgi | Uridine-5'-Diphosphate-N-Acetyl-Alpha-D-Glucosamine + Chondroitin Sulfate E (GalNac4,6Dis-Glca), Precursor 3 => H+ + Uridine Diphosphate + Chondroitin Sulfate E (GalNac4,6Dis-Glca), Precursor 4 | Golgi apparatus | 2.4.1.175 | (G_79586__46__1 [CHPF] and G_22856__46__1 [CHSY1]) or G_337876__46__1 [CHSY3] or G_55454__46__1 [CSGALNACT2] or G_55790__46__1 [CSGALNACT1] | 11514575, 11788602, 12163485, 12446672, 12512856, 12716890, 12761225, 12907687
S4T3g: Chondroitin 4-Sulfotransferase, Golgi Apparatus | 3'-Phosphoadenylyl Sulfate + Chondroitin Sulfate E (GalNac4,6Dis-Glca), Precursor 4 => H+ + Adenosine 3,5-Bismonophosphate + Chondroitin Sulfate E (GalNac4,6Dis-Glca), Precursor 5A | Golgi apparatus | 2.8.2.5 | G_113189__46__1 [CHST14] or G_50515__46__1 [CHST11] or G_166012__46__1 [CHST13] or G_55501__46__1 [CHST12] | 10722746, 10781601, 11056388, 1147079, 12080076, 12512856, 12847091
S6T23g: Chondroitin 6-Sulfotransferase, Golgi Apparatus | 3'-Phosphoadenylyl Sulfate + Chondroitin Sulfate E (GalNac4,6Dis-Glca), Precursor 5A => H+ + Chondroitin Sulfate E (GalNac4,6Dis-Glca) Proteoglycan + Adenosine 3,5-Bismonophosphate | Golgi apparatus | 2.8.2.17 | G_56548__46__1 [CHST7] | 10781596, 10913333, 10956661, 12512856, 9883891
S6T24g: Chondroitin 6-Sulfotransferase, Golgi Apparatus | 3'-Phosphoadenylyl Sulfate + Chondroitin Sulfate E (GalNac4,6Dis-Glca), Precursor 4 => H+ + Adenosine 3,5-Bismonophosphate + Chondroitin Sulfate E (GalNac4,6Dis-Glca), Precursor 5B | Golgi apparatus | 2.8.2.17 | G_9469__46__1 [CHST3] or G_56548__46__1 [CHST7] | 10781596, 10913333, 10956661, 12512856, 8991509, 9714738, 9883891
S4T5g: Chondroitin 4-Sulfotransferase, Golgi Apparatus | 3'-Phosphoadenylyl Sulfate + Chondroitin Sulfate E (GalNac4,6Dis-Glca), Precursor 5B => H+ + Chondroitin Sulfate E (GalNac4,6Dis-Glca) Proteoglycan + Adenosine 3,5-Bismonophosphate | Golgi apparatus | 2.8.2.5 | - | 10781601, 12512856
S6T19g: Chondroitin 6-Sulfotransferase, Golgi Apparatus | 2 3'-Phosphoadenylyl Sulfate + Chondroitin Sulfate Precursor (GalNac-Glca-(Gal)2-Xyl-L-Ser (Protein)) => 2 H+ + 2 Adenosine 3,5-Bismonophosphate + Chondroitin Sulfate C (GalNac6S-Glca) And D (GlcNac6S-Glca2S), Precursor 1 | Golgi apparatus | 2.8.2.17 | G_9469__46__1 [CHST3] or G_56548__46__1 [CHST7] | 10781596, 10913333, 10956661, 12512856, 8991509, 9714738, 9883891
GLCAT3g: Chondroitin Glucuronyltransferase Ii, Golgi Apparatus | Uridine-5'-Diphosphate-Glucuronate + Chondroitin Sulfate C (GalNac6S-Glca) And D (GlcNac6S-Glca2S), Precursor 1 => H+ + Uridine Diphosphate + Chondroitin Sulfate C (GalNac6S-Glca), Precursor 2 | Golgi apparatus | 2.4.1.226 | G_54480__46__1 [CHPF2] or (G_79586__46__1 [CHPF] and G_22856__46__1 [CHSY1]) or G_337876__46__1 [CHSY3] | 11514575, 12145278, 12512856, 12716890, 12761225, 12907687
GALNACT3g: Uridine Diphosphoacetylgalactosamine-Chondroitin Acetylgalactosaminyltransferase Ii, Golgi | Uridine-5'-Diphosphate-N-Acetyl-Alpha-D-Glucosamine + Chondroitin Sulfate C (GalNac6S-Glca), Precursor 2 => H+ + Uridine Diphosphate + Chondroitin Sulfate C (GalNac6S-Glca), Precursor 3 | Golgi apparatus | 2.4.1.175 | (G_79586__46__1 [CHPF] and G_22856__46__1 [CHSY1]) or G_337876__46__1 [CHSY3] or G_55454__46__1 [CSGALNACT2] or G_55790__46__1 [CSGALNACT1] | 11514575, 11788602, 12163485, 12446672, 12512856, 12716890, 12761225, 12907687
S6T20g: Chondroitin 6-Sulfotransferase, Golgi Apparatus | 3'-Phosphoadenylyl Sulfate + Chondroitin Sulfate C (GalNac6S-Glca), Precursor 3 => H+ + Chondroitin Sulfate C (GalNac6S-Glca) Proteoglycan + Adenosine 3,5-Bismonophosphate | Golgi apparatus | 2.8.2.17 | G_9469__46__1 [CHST3] or G_56548__46__1 [CHST7] | 10781596, 10913333, 10956661, 12512856, 8991509, 9714738, 9883891
S2T1g: Chondroitin 2-Sulfotransferase, Golgi | 3'-Phosphoadenylyl Sulfate + Chondroitin Sulfate C (GalNac6S-Glca) And D (GlcNac6S-Glca2S), Precursor 1 => H+ + Adenosine 3,5-Bismonophosphate + Chondroitin Sulfate D (GlcNac6S-Glca2S) Precursor 2 | Golgi apparatus | - | G_10090__46__1 [UST] | 10187838, 12512856
GLCAT4g: Chondroitin Glucuronyltransferase Ii, Golgi Apparatus | Uridine-5'-Diphosphate-Glucuronate + Chondroitin Sulfate D (GlcNac6S-Glca2S) Precursor 2 => H+ + Uridine Diphosphate + Chondroitin Sulfate D (GlcNac6S-Glca2S), Precursor 3 | Golgi apparatus | 2.4.1.226 | G_54480__46__1 [CHPF2] or (G_79586__46__1 [CHPF] and G_22856__46__1 [CHSY1]) or G_337876__46__1 [CHSY3] | 11514575, 12145278, 12512856, 12716890, 12761225, 12907687
GALNACT4g: Uridine Diphosphoacetylgalactosamine-Chondroitin Acetylgalactosaminyltransferase Ii, Golgi | Uridine-5'-Diphosphate-N-Acetyl-Alpha-D-Glucosamine + Chondroitin Sulfate D (GlcNac6S-Glca2S), Precursor 3 => H+ + Uridine Diphosphate + Chondroitin Sulfate D (GlcNac6S-Glca2S), Precursor 4 | Golgi apparatus | 2.4.1.175 | (G_79586__46__1 [CHPF] and G_22856__46__1 [CHSY1]) or G_337876__46__1 [CHSY3] or G_55454__46__1 [CSGALNACT2] or G_55790__46__1 [CSGALNACT1] | 11514575, 11788602, 12163485, 12446672, 12512856, 12716890, 12761225, 12907687
S6T21g: Chondroitin 6-Sulfotransferase, Golgi Apparatus | 3'-Phosphoadenylyl Sulfate + Chondroitin Sulfate D (GlcNac6S-Glca2S), Precursor 4 => H+ + Adenosine 3,5-Bismonophosphate + Chondroitin Sulfate D (GlcNac6S-Glca2S), Precursor 5 | Golgi apparatus | 2.8.2.17 | G_9469__46__1 [CHST3] or G_56548__46__1 [CHST7] | 10781596, 10913333, 10956661, 12512856, 8991509, 9714738, 9883891
S2T2g: Chondroitin 2-Sulfotransferase, Golgi | 3'-Phosphoadenylyl Sulfate + Chondroitin Sulfate D (GlcNac6S-Glca2S), Precursor 5 => H+ + Chondroitin Sulfate D (GlcNac6S-Glca2S) Proteoglycan + Adenosine 3,5-Bismonophosphate | Golgi apparatus | 2.3.1.21 | G_10090__46__1 [UST] | 10187838, 12512856
S4T4g: Chondroitin 4-Sulfotransferase, Golgi Apparatus | 2 3'-Phosphoadenylyl Sulfate + Chondroitin Sulfate C (GalNac6S-Glca) And D (GlcNac6S-Glca2S), Precursor 1 => 2 H+ + 2 Adenosine 3,5-Bismonophosphate + Chondroitin Sulfate E (GalNac4,6Dis-Glca), Precursor 2 | Golgi apparatus | 2.8.2.5 | - | 10781601, 12512856
GLCNACT1g: Alpha-N-Acetylglucosaminyltransferase I, Golgi Apparatus | Uridine-5'-Diphosphate-N-Acetyl-Alpha-D-Glucosamine + Chondroitin Sulfate/Heparan Sulfate Linkage Region (Glca-(Gal)2-Xyl-L-Ser (Protein)) => H+ + Uridine Diphosphate + Heparan Sulfate, Precursor 1 | Golgi apparatus | 2.4.1.223 | G_2137__46__1 [EXTL3] or G_2135__46__1 [EXTL2] | 10318803, 11390981, 12512855, 9450183, 9473480, 9479495
GLCAT6g: Heparan Glucuronyltransferase Ii | Uridine-5'-Diphosphate-Glucuronate + Heparan Sulfate, Precursor 1 => H+ + Uridine Diphosphate + Heparan Sulfate, Precursor 2 | Golgi apparatus | 2.4.1.225 | (G_2131__46__1 [EXT1] and G_2132__46__1 [EXT2]) or (G_2131__46__1 [EXT1] and G_2132__46__1 [EXT2]) | 10639137, 10679296, 7550340, 8782816, 9620772, 9756849
GLCNACT2g: Alpha-N-Acetylglucosaminyltransferase Ii | Uridine-5'-Diphosphate-N-Acetyl-Alpha-D-Glucosamine + Heparan Sulfate, Precursor 2 => H+ + Uridine Diphosphate + GlcNac-Glca-GlcNac-Glca-Gal-Gal-Xyl-L-Ser (Protein) | Golgi apparatus | 2.4.1.224 | (G_2131__46__1 [EXT1] and G_2132__46__1 [EXT2]) or G_2137__46__1 [EXTL3] or (G_2131__46__1 [EXT1] and G_2132__46__1 [EXT2]) or G_2134__46__1 [EXTL1] | 10639137, 10679296, 11390981, 12512855, 7550340, 8782816, 9037597, 9473480, 9479495, 9620772, 9756849
GLCAT7g: Heparan Glucuronyltransferase Ii | Uridine-5'-Diphosphate-Glucuronate + GlcNac-Glca-GlcNac-Glca-Gal-Gal-Xyl-L-Ser (Protein) => H+ + Uridine Diphosphate + Glca-GlcNac-Glca-GlcNac-Glca-Gal-Gal-Xyl-L-Ser (Protein) | Golgi apparatus | 2.4.1.225 | (G_2131__46__1 [EXT1] and G_2132__46__1 [EXT2]) or (G_2131__46__1 [EXT1] and G_2132__46__1 [EXT2]) | 10639137, 10679296, 7550340, 8782816, 9620772, 9756849
GLCNACT3g: Alpha-N-Acetylglucosaminyltransferase Ii | Uridine-5'-Diphosphate-N-Acetyl-Alpha-D-Glucosamine + Glca-GlcNac-Glca-GlcNac-Glca-Gal-Gal-Xyl-L-Ser (Protein) => H+ + Uridine Diphosphate + (GlcNac-Glca)2-GlcNac-Glca-Gal-Gal-Xyl-L-Ser (Protein) | Golgi apparatus | 2.4.1.224 | (G_2131__46__1 [EXT1] and G_2132__46__1 [EXT2]) or G_2137__46__1 [EXTL3] or (G_2131__46__1 [EXT1] and G_2132__46__1 [EXT2]) or G_2134__46__1 [EXTL1] | 10639137, 10679296, 11390981, 12512855, 7550340, 8782816, 9037597, 9473480, 9479495, 9620772, 9756849
GLCAT8g: Heparan Glucuronyltransferase Ii | Uridine-5'-Diphosphate-Glucuronate + (GlcNac-Glca)2-GlcNac-Glca-Gal-Gal-Xyl-L-Ser (Protein) => H+ + Uridine Diphosphate + Glca-(GlcNac-Glca)2-GlcNac-Glca-Gal-Gal-Xyl-L-Ser (Protein) | Golgi apparatus | 2.4.1.225 | (G_2131__46__1 [EXT1] and G_2132__46__1 [EXT2]) or (G_2131__46__1 [EXT1] and G_2132__46__1 [EXT2]) | 10639137, 10679296, 7550340, 8782816, 9620772, 9756849
GLCNACT4g: Alpha-N-Acetylglucosaminyltransferase Ii | Uridine-5'-Diphosphate-N-Acetyl-Alpha-D-Glucosamine + Glca-(GlcNac-Glca)2-GlcNac-Glca-Gal-Gal-Xyl-L-Ser (Protein) => H+ + Uridine Diphosphate + (GlcNac-Glca)3-GlcNac-Glca-Gal-Gal-Xyl-L-Ser (Protein) | Golgi apparatus | 2.4.1.224 | (G_2131__46__1 [EXT1] and G_2132__46__1 [EXT2]) or G_2137__46__1 [EXTL3] or (G_2131__46__1 [EXT1] and G_2132__46__1 [EXT2]) or G_2134__46__1 [EXTL1] | 10639137, 10679296, 11390981, 12512855, 7550340, 8782816, 9037597, 9473480, 9479495, 9620772, 9756849
GLCAT9g: Heparan Glucuronyltransferase Ii | Uridine-5'-Diphosphate-Glucuronate + (GlcNac-Glca)3-GlcNac-Glca-Gal-Gal-Xyl-L-Ser (Protein) => H+ + Uridine Diphosphate + Glca-(GlcNac-Glca)3-GlcNac-Glca-Gal-Gal-Xyl-L-Ser (Protein) | Golgi apparatus | 2.4.1.225 | (G_2131__46__1 [EXT1] and G_2132__46__1 [EXT2]) or (G_2131__46__1 [EXT1] and G_2132__46__1 [EXT2]) | 10639137, 10679296, 7550340, 8782816, 9620772, 9756849
GLCNACT5g: Alpha-N-Acetylglucosaminyltransferase Ii | Uridine-5'-Diphosphate-N-Acetyl-Alpha-D-Glucosamine + Glca-(GlcNac-Glca)3-GlcNac-Glca-Gal-Gal-Xyl-L-Ser (Protein) => H+ + Uridine Diphosphate + (GlcNac-Glca)4-GlcNac-Glca-Gal-Gal-Xyl-L-Ser (Protein) | Golgi apparatus | 2.4.1.224 | (G_2131__46__1 [EXT1] and G_2132__46__1 [EXT2]) or G_2137__46__1 [EXTL3] or (G_2131__46__1 [EXT1] and G_2132__46__1 [EXT2]) or G_2134__46__1 [EXTL1] | 10639137, 10679296, 11390981, 12512855, 7550340, 8782816, 9037597, 9473480, 9479495, 9620772, 9756849
GLCNACDASg: GlcNac N-Deacetylase / N-Sulfotransferase | 4 H2O + 4 3'-Phosphoadenylyl Sulfate + (GlcNac-Glca)4-GlcNac-Glca-Gal-Gal-Xyl-L-Ser (Protein) => 4 H+ + 4 Acetate + 4 Adenosine 3,5-Bismonophosphate + (Glcn2S-Glca)4-GlcNac-Glca-Gal-Gal-Xyl-L-Ser (Protein) | Golgi apparatus | 2.4.1.226 | G_64579__46__1 [NDST4] or G_3340__46__1 [NDST1] or G_9348__46__1 [NDST3] or G_8509__46__1 [NDST2] | 11087757, 12634318, 7601448, 9230113, 9601056, 9915799
GLCAE2g: Heparosan-N-Sulfate-Glucuronate 5-Epimerase | (Glcn2S-Glca)4-GlcNac-Glca-Gal-Gal-Xyl-L-Ser (Protein) => (Glcn2S-Idoa-Glcn2S-Glca)2-GlcNac-Glca-Gal-Gal-Xyl-L-Ser (Protein) | Golgi apparatus | 5.1.3.17 | G_26035__46__1 [GLCE] | 11274177, 11279150, 12512855, 14718527
S2T4g: Uronyl 2-Sulfotransferase, Golgi | 2 3'-Phosphoadenylyl Sulfate + (Glcn2S-Idoa-Glcn2S-Glca)2-GlcNac-Glca-Gal-Gal-Xyl-L-Ser (Protein) => 2 H+ + 2 Adenosine 3,5-Bismonophosphate + Glcn2S-Idoa-Glcn2S-Glca2S-Glcn2S-Idoa2S-Glcn2S-Glca-GlcNac-Glca-Gal-Gal-Xyl-L-Ser (Protein) | Golgi apparatus | - | G_9653__46__1 [HS2ST1] | 10187838, 10677367, 12512855, 9455484
S6T25g: Heparan Sulfate 6-Sulfotransferase, Golgi Apparatus | 3 3'-Phosphoadenylyl Sulfate + Glcn2S-Idoa-Glcn2S-Glca2S-Glcn2S-Idoa2S-Glcn2S-Glca-GlcNac-Glca-Gal-Gal-Xyl-L-Ser (Protein) => 3 H+ + 3 Adenosine 3,5-Bismonophosphate + Glcn2S-Idoa-Glcn2,6Dis-Glca2S-Glcn2,6Dis-Idoa2S-Glcn2,6Dis-Glca-GlcNac-Glca-Gal-Gal-Xyl-L-Ser (Protein) | Golgi apparatus | - | G_266722__46__1 [HS6ST3] or G_9394__46__1 [HS6ST1] or G_90161__46__2 [HS6ST2] or G_90161__46__2 [HS6ST2] | 12492399, 12512855, 14702039, 9535912
S3T1g: Heparin-Glucosamine 3-O-Sulfotransferase | 3'-Phosphoadenylyl Sulfate + Glcn2S-Idoa-Glcn2,6Dis-Glca2S-Glcn2,6Dis-Idoa2S-Glcn2,6Dis-Glca-GlcNac-Glca-Gal-Gal-Xyl-L-Ser (Protein) => H+ + Adenosine 3,5-Bismonophosphate + Heparan Sulfate, Precursor 14 | Golgi apparatus | 2.8.2.23 | G_9957__46__1 [HS3ST1] or G_9951__46__1 [HS3ST4] or G_222537__46__1 [HS3ST5] | 12138164, 12512855, 12740361, 9346953, 9988767
S3T2g: Heparin-Glucosamine 3-O-Sulfotransferase | 3'-Phosphoadenylyl Sulfate + Heparan Sulfate, Precursor 14 => H+ + Adenosine 3,5-Bismonophosphate + Heparan Sulfate, Precursor 15 | Golgi apparatus | 2.8.2.23 | G_9956__46__1 [HS3ST2] or G_9951__46__1 [HS3ST4] or G_222537__46__1 [HS3ST5] | 12138164, 12512855, 12740361, 9988767, 9988768
S3T3g: Heparin-Glucosamine 3-O-Sulfotransferase | 3'-Phosphoadenylyl Sulfate + Heparan Sulfate, Precursor 15 => H+ + Adenosine 3,5-Bismonophosphate + Heparan Sulfate Proteoglycan | Golgi apparatus | 2.8.2.23 | G_9951__46__1 [HS3ST4] or G_9955__46__1 [HS3ST3A1] or G_9953__46__1 [HS3ST3B1] or G_64711__46__1 [HS3ST6] | 10608887, 12512855, 15303968, 9346953, 9988768
XYLTer: UDP-Xylose:Protein Xylosyltransferase, Endoplasmic Reticulum | Uridine-5'-Diphosphate-Alpha-D-Xylose + Protein-Linked Serine Residue (Glycosaminoglycan Attachment Site) => H+ + Uridine Diphosphate + Xyl-L-Ser (Protein) | endoplasmic reticulum | 2.4.2.26 | G_64131__46__1 [XYLT1] or G_64132__46__1 [XYLT2] | 11087729, 11099377, 12512856, 8496172